Organism: Helicobacter cinaedi CCUG 18818 = ATCC BAA-847
Category: Metabolite Pathway / Metabolic
Propagated by homology from SMP0001898

Description
Cobinamide is incorporated from the extracellular space through a transport system into the cytosol. Once inside the cytosol, cobinamide interacts with ATP through a cobinamide adenosyl transferase resulting in the release of a triphosphate and an adenosylcobinamide. The latter compound is then phosphorylated through an ATP-dependent cobinamide kinase resulting in the release of ADP, a hydrogen ion and adenosyl-cobinamide phosphate. This last compound then interacts with GTP and a hydrogen ion through a cobinamide-P guanylyltransferase resulting in the release of a pyrophosphate and an adenosylcobinamide-GDP. A dimethylbenzimidazole interacts with a nicotinate D-ribonucleotide through a nicotinate-nucleotide dimethylbenzumidazole phosphoribosyltransferase resulting in the release of a nicotinate, a hydrogen ion and an alpha-ribazole 5' phosphate. The adenosylcobinamide-GDP and the alpha-ribazole 5' phosphate interact together through a cobalamin 5' phosphate synthase resulting in the release of a hydrogen ion, a GMP and Adenosylcobalamin 5'-phosphate. The latter compound then interacts with a water molecule through an adenosylcbalamin 5' phosphate phosphatase resulting in the release of a phosphate and a coenzyme B12. Likewise a cobalamin molecule can interact with ATP through a cobalamin adenosyltransferase resulting in the release of a triphosphate and a coenzyme B12

Pathway: Adenosylcobalamin Salvage from Cobinamide (SMP0468068)